# Cardiolipin Biosynthesis CL(a-13:0/i-15:0/18:0/19:0) (SMP0506870)

Organism: Mus musculus
Category: Metabolite Pathway / Metabolic

## Reactions among these elements
1. Dihydroxyacetone phosphate + NADH => Glycerol 3-phosphate + NAD; catalyst: Glycerol-3-phosphate dehydrogenase [NAD(+)], cytoplasmic (Gpd1)
2. Anteisotridecanoyl-CoA + Glycerol 3-phosphate => Coenzyme A + LysoPA(a-13:0/0:0); catalyst: Glycerol-3-phosphate acyltransferase
3. LysoPA(a-13:0/0:0) + Isopentadecanoyl-CoA => PA(a-13:0/i-15:0) + Coenzyme A; catalyst: 1-Acyl-sn-glycerol-3-phosphate acyltransferase epsilon
4. Cytidine triphosphate + PA(a-13:0/i-15:0) => Pyrophosphate + CDP-DG(a-13:0/i-15:0); catalyst: Phosphatidate cytidylyltransferase 2
5. CDP-DG(a-13:0/i-15:0) + Glycerol 3-phosphate => PGP(a-13:0/i-15:0) + Cytidine monophosphate; catalyst: CDP-diacylglycerol--glycerol-3-phosphate 3-phosphatidyltransferase, mitochondrial

## Proteins
Glycerol-3-phosphate dehydrogenase [NAD(+)], cytoplasmic (Gpd1, P13707); Glycerol-3-phosphate dehydrogenase [NAD(+)], cytoplasmic (Gpd1, Q5DTS5); 1-Acyl-sn-glycerol-3-phosphate acyltransferase epsilon (Agpat5, Q9D1E8); 1-acyl-sn-glycerol-3-phosphate acyltransferase epsilon (Agpat5, Q8CGN6); Phosphatidate cytidylyltransferase 2 (Cds2, Q99L43); Phosphatidate cytidylyltransferase 2 (Cds2, Q6NSU1); CDP-diacylglycerol--glycerol-3-phosphate 3-phosphatidyltransferase, mitochondrial (Pgs1, Q8BHF7); CDP-diacylglycerol--glycerol-3-phosphate 3-phosphatidyltransferase, mitochondrial (Pgs1, Q8R4R7); Phosphatidylglycerophosphatase and protein-tyrosine phosphatase 1 (Ptpmt1, Q66GT5); Phosphatidylglycerophosphatase and protein-tyrosine phosphatase 1 (Ptpmt1, Q9D622); Glycerol-3-phosphate acyltransferase; Cardiolipin synthase

## Genes in the diagram
Gpam, Crls1

## Metabolites
Anteisotridecanoyl-CoA; CDP-DG(a-13:0/i-15:0); Coenzyme A; Cytidine monophosphate; Cytidine triphosphate; Dihydroxyacetone phosphate; Glycerol 3-phosphate; Hydrogen Ion; Isopentadecanoyl-CoA; LysoPA(a-13:0/0:0); NAD; NADH; PA(a-13:0/i-15:0); PG(16:0/16:0); PGP(a-13:0/i-15:0); Phosphate; Pyrophosphate; Water

## Description
Cardiolipin (CL) is an important component of the inner mitochondrial membrane where it constitutes about 20% of the total lipid composition. It is essential for the optimal function of numerous enzymes that are involved in mitochondrial energy metabolism (Wikipedia). Cardiolipin biosynthesis occurs mainly in the mitochondria, but there also exists an alternative synthesis route for CDP-diacylglycerol that takes place in the endoplasmic reticulum. This second route may supplement this pathway. All membrane-localized enzymes are coloured dark green in the image. First, dihydroxyacetone phosphate (or glycerone phosphate) from glycolysis is used by the cytosolic enzyme glycerol-3-phosphate dehydrogenase [NAD(+)] to synthesize sn-glycerol 3-phosphate. Second, the mitochondrial outer membrane enzyme glycerol-3-phosphate acyltransferase esterifies an acyl-group to the sn-1 position of sn-glycerol 3-phosphate to form 1-acyl-sn-glycerol 3-phosphate (lysophosphatidic acid or LPA). Third, the enzyme 1-acyl-sn-glycerol-3-phosphate acyltransferase converts LPA into phosphatidic acid (PA or 1,2-diacyl-sn-glycerol 3-phosphate) by esterifying an acyl-group to the sn-2 position of the glycerol backbone. PA is then transferred to the inner mitochondrial membrane to continue cardiolipin synthesis. Fourth, magnesium-dependent phosphatidate cytidylyltransferase catalyzes the conversion of PA into CDP-diacylglycerol. Fifth, CDP-diacylglycerol--glycerol-3-phosphate 3-phosphatidyltransferase synthesizes phosphatidylglycerophosphate (PGP). Sixth, phosphatidylglycerophosphatase and protein-tyrosine phosphatase dephosphorylates PGP to form phosphatidylglycerol (PG). Last, cardiolipin synthase catalyzes the synthesis of cardiolipin by transferring a phosphatidyl group from a second CDP-diacylglycerol to PG. It requires a divalent metal cation cofactor.

## References
PMID 3027100, PMID 3755721, PMID 3015943, PMID 1721057, PMID 16682971, PMID 16141072